One subsystem of 2702.487 (emmamglass/bacterialvaginosis_interactions), a genome-scale metabolic model of Gardnerella vaginalis: 12 reactions and 13 genes.
The model file names no subsystems; reactions are grouped by the subsystem or pathway that their identifiers have in BiGG, VMH, KEGG or MetaCyc, so a group may be only a fragment of its pathway.
Identifiers like gva:HMPREF0424_0680 are KEGG genes, often of other species, which seem to stand in for this genome's matching genes.

1. Rxnbwi-19.X, EC 2.7.1.23
   ATP + NAD <=> NADP + ADP + H+  (cytosol)
   Genes: gva:HMPREF0424_0680

2. NAD diphosphatase, EC 3.6.1.22, 3.6.1.9
   H2O + NAD => AMP + 2 H+ + Nicotinamide ribonucleotide  (cytosol)
   Genes: poc:NCTC13071_01717

3. Nicotinamide ribonucleotide phosphohydrolase, EC 3.1.3.5
   Nicotinamide ribonucleotide + H2O <=> N-Ribosylnicotinamide + Phosphate  (cytosol)
   Genes: bana:BARAN1_0251

4. N-ribosylnicotinamide ribohydrolase, EC 3.2.2.-, 3.2.2.1
   H2O + N-Ribosylnicotinamide => H+ + Nicotinamide + beta-D-Ribofuranose  (cytosol)
   Genes: gva:HMPREF0424_0319 or gva:HMPREF0424_0577

5. Nicotinamidase, EC 3.5.1.19, 3.5.1.4
   Nicotinamide + H2O <=> NH3 + Niacin  (cytosol)
   Genes: tep:TepRe1_1603 or tch:CHITON_0757

6. Nicotinate Phosphoribosyltransferase, EC 2.4.2.11
   Nicotinate ribonucleotide + PPi <=> Niacin + PRPP  (cytosol)
   Genes: aaxa:NCTC10138_01451 or gva:HMPREF0424_0330

7. Nicotinamide-D-ribonucleotide amidohydrolase, EC 3.5.1.42
   H2O + Nicotinamide ribonucleotide <=> NH3 + Nicotinate ribonucleotide  (cytosol)
   Genes: gva:HMPREF0424_1022

8. Nicotinate D-ribonucleotide phosphohydrolase, EC 3.1.3.5
   H2O + Nicotinate ribonucleotide => Nicotinate D-ribonucleoside + Phosphate  (cytosol)
   Genes: bana:BARAN1_0251

9. Atp:Nicotinamide-Nucleotide Adenylyltransferase, Nucleus, EC 2.7.7.1, 2.7.7.18
   ATP + Nicotinate ribonucleotide => PPi + Deamido-NAD  (cytosol)
   Genes: gva:HMPREF0424_1016 or mul:MUL_3692

10. Nad(+) Synthase (Glutamine-Hydrolysing), EC 6.3.5.1
   Deamido-NAD + H2O + ATP + L-Glutamine => NAD + PPi + AMP + L-Glutamate + 2 H+  (cytosol)
   Genes: gva:HMPREF0424_0887

11. Deamino-NAD+ nucleotidohydrolase, EC 3.6.1.22, 3.6.1.9
   H2O + Deamido-NAD <=> AMP + 2 H+ + Nicotinate ribonucleotide  (cytosol)
   Genes: poc:NCTC13071_01717

12. Atp:Nicotinamide-Nucleotide Adenylyltransferase, Nucleus, EC 2.7.7.1, 2.7.7.18
   ATP + Nicotinamide ribonucleotide <=> NAD + PPi  (cytosol)
   Genes: gva:HMPREF0424_1016 or mul:MUL_3692

Genes: gva:HMPREF0424_0887, aaxa:NCTC10138_01451, gva:HMPREF0424_0330, tep:TepRe1_1603, tch:CHITON_0757, gva:HMPREF0424_0680, bana:BARAN1_0251, gva:HMPREF0424_0319, gva:HMPREF0424_0577, gva:HMPREF0424_1022, gva:HMPREF0424_1016, mul:MUL_3692, poc:NCTC13071_01717

Subsystem: Nicotinate and nicotinamide metabolism